stearate biosynthesis III (fungi) in Phenylobacterium zucineum
Subsystem of Phenylobacterium-zucineum (paromita98/RECONSTRUCTION-OF-GENOME-SCALE-METABOLIC-MODEL), a genome-scale metabolic model of Phenylobacterium zucineum. It holds 42 reactions and 18 genes.

- H2O + Palmitoyl-CoA => H+ + CoA + Palmitate in the cytosol. Palmitoyl-CoA hydrolase (EC 3.1.2.2), no gene assigned. KEGG R01274; MetaNetX MNXR99131.
- H+ + NADH + But-2-enoyl-[acyl-carrier protein] => NAD + Butyryl-ACP in the cytosol. Butyryl-[acyl-carrier protein]:malonyl-CoA C-acyltransferase(decarboxylating, oxoacyl- and enoyl-reducing) (EC 2.3.1.86), encoded by NC_011144_1_1326487_1327887 or NC_011144_1_1526138_1527742 or NC_011144_1_2136896_2138434 or NC_011144_1_2306868_2308439 or NC_011144_1_23624_22857 or NC_011144_1_2389174_2390700 or NC_011144_1_2878991_2877495 or NC_011144_1_2881995_2880433 or NC_011144_1_3138353_3136779 or NC_011144_1_3489479_3490900 or NC_011144_1_3738703_3737072 or NC_011144_1_726438_727973. KEGG R04429; MetaNetX MNXR108883.
- H+ + Butyryl-ACP + Malonyl-acyl-carrierprotein- => CO2 + 3-Oxohexanoyl-[acp] + ACP in the cytosol. butyryl-[acyl-carrier protein]:malonyl-[acyl-carrier-protein] C-acyltransferase (decarboxylating) (EC 2.3.1.179, 2.3.1.41), encoded by NC_011144_1_1326487_1327887 or NC_011144_1_1526138_1527742 or NC_011144_1_1760695_1761966 or NC_011144_1_1866326_1865367 or NC_011144_1_2136896_2138434 or NC_011144_1_2306868_2308439 or NC_011144_1_2389174_2390700 or NC_011144_1_25168_23960 or NC_011144_1_2878991_2877495 or NC_011144_1_2881995_2880433 or NC_011144_1_3138353_3136779 or NC_011144_1_3489479_3490900 or NC_011144_1_3738703_3737072 or NC_011144_1_726438_727973. KEGG R04952; MetaNetX MNXR109245.
- NADP + D-3-Hydroxyhexanoyl-[acp] <=> H+ + NADPH + 3-Oxohexanoyl-[acp] in the cytosol. (3R)-3-Hydroxyhexanoyl-[acyl-carrier-protein]:NADP+ oxidoreductase (EC 2.3.1.86), encoded by NC_011144_1_1326487_1327887 or NC_011144_1_1526138_1527742 or NC_011144_1_1759508_1760245 or NC_011144_1_2136896_2138434 or NC_011144_1_2306868_2308439 or NC_011144_1_2389174_2390700 or NC_011144_1_2878991_2877495 or NC_011144_1_2881995_2880433 or NC_011144_1_3138353_3136779 or NC_011144_1_3489479_3490900 or NC_011144_1_3738703_3737072 or NC_011144_1_726438_727973. KEGG R04953; MetaNetX MNXR94952.
- Acetyl-CoA + ACP <=> CoA + Acetyl-ACP in the cytosol. acetyl-CoA:[acyl-carrier-protein] S-acetyltransferase (EC 2.3.1.86), encoded by NC_011144_1_1326487_1327887 or NC_011144_1_1526138_1527742 or NC_011144_1_1866329_1865364 or NC_011144_1_2136896_2138434 or NC_011144_1_2306868_2308439 or NC_011144_1_2389174_2390700 or NC_011144_1_2878991_2877495 or NC_011144_1_2881995_2880433 or NC_011144_1_3138353_3136779 or NC_011144_1_3489479_3490900 or NC_011144_1_3738703_3737072 or NC_011144_1_726438_727973. KEGG R01624; MetaNetX MNXR95376.
- H+ + Malonyl-acyl-carrierprotein- + Acetyl-ACP => CO2 + Acetoacetyl-ACP + ACP in the cytosol. Acyl-[acyl-carrier-protein]:malonyl-[acyl-carrier-protein] C-acyltransferase (decarboxylating) (EC 2.3.1.179, 2.3.1.41), encoded by NC_011144_1_1326487_1327887 or NC_011144_1_1526138_1527742 or NC_011144_1_1760695_1761966 or NC_011144_1_1866326_1865367 or NC_011144_1_2136896_2138434 or NC_011144_1_2306868_2308439 or NC_011144_1_2389174_2390700 or NC_011144_1_25168_23960 or NC_011144_1_2878991_2877495 or NC_011144_1_2881995_2880433 or NC_011144_1_3138353_3136779 or NC_011144_1_3489479_3490900 or NC_011144_1_3738703_3737072 or NC_011144_1_726438_727973. KEGG R04355; MetaNetX MNXR100912.
- NADP + (R)-3-Hydroxybutanoyl-[acyl-carrier protein] <=> H+ + NADPH + Acetoacetyl-ACP in the cytosol. (3R)-3-Hydroxybutanoyl-[acyl-carrier protein]:NADP+ oxidoreductase (EC 2.3.1.86), encoded by NC_011144_1_1326487_1327887 or NC_011144_1_1526138_1527742 or NC_011144_1_1759508_1760245 or NC_011144_1_2136896_2138434 or NC_011144_1_2306868_2308439 or NC_011144_1_2389174_2390700 or NC_011144_1_2878991_2877495 or NC_011144_1_2881995_2880433 or NC_011144_1_3138353_3136779 or NC_011144_1_3489479_3490900 or NC_011144_1_3738703_3737072 or NC_011144_1_726438_727973. KEGG R04533; MetaNetX MNXR94951.
- Malonyl-CoA + ACP => CoA + Malonyl-acyl-carrierprotein- in the cytosol. Malonyl-CoA:[acyl-carrier-protein] S-malonyltransferase (EC 2.3.1.86), encoded by NC_011144_1_1326487_1327887 or NC_011144_1_1526138_1527742 or NC_011144_1_2136896_2138434 or NC_011144_1_2306868_2308439 or NC_011144_1_2389174_2390700 or NC_011144_1_2878991_2877495 or NC_011144_1_2881995_2880433 or NC_011144_1_3138353_3136779 or NC_011144_1_3489479_3490900 or NC_011144_1_3738703_3737072 or NC_011144_1_726438_727973. KEGG R01626; MetaNetX MNXR101421.
- H+ + Octanoyl-ACP + Malonyl-acyl-carrierprotein- => CO2 + 3-oxodecanoyl-acp + ACP in the cytosol. Octanoyl-[acyl-carrier protein]:malonyl-[acyl-carrier-protein] C-acyltransferase (decarboxylating) (EC 2.3.1.179, 2.3.1.41), encoded by NC_011144_1_1326487_1327887 or NC_011144_1_1526138_1527742 or NC_011144_1_1760695_1761966 or NC_011144_1_1866326_1865367 or NC_011144_1_2136896_2138434 or NC_011144_1_2306868_2308439 or NC_011144_1_2389174_2390700 or NC_011144_1_25168_23960 or NC_011144_1_2878991_2877495 or NC_011144_1_2881995_2880433 or NC_011144_1_3138353_3136779 or NC_011144_1_3489479_3490900 or NC_011144_1_3738703_3737072 or NC_011144_1_726438_727973. KEGG R04960; MetaNetX MNXR109251.
- H+ + NADPH + 3-oxodecanoyl-acp => NADP + (R)-3-Hydroxydecanoyl-[acyl-carrier protein] in the cytosol. (3R)-3-Hydroxydecanoyl-[acyl-carrier-protein]:NADP+ oxidoreductase (EC 2.3.1.86), encoded by NC_011144_1_1326487_1327887 or NC_011144_1_1526138_1527742 or NC_011144_1_1759508_1760245 or NC_011144_1_2136896_2138434 or NC_011144_1_2306868_2308439 or NC_011144_1_2389174_2390700 or NC_011144_1_2878991_2877495 or NC_011144_1_2881995_2880433 or NC_011144_1_3138353_3136779 or NC_011144_1_3489479_3490900 or NC_011144_1_3738703_3737072 or NC_011144_1_726438_727973. KEGG R04534; MetaNetX MNXR94941.
- (R)-3-Hydroxydecanoyl-[acyl-carrier protein] <=> H2O + (2E)-Decenoyl-[acp] in the cytosol. (3R)-3-Hydroxybutanoyl-[acyl-carrier-protein] hydro-lyase (EC 2.3.1.86), encoded by NC_011144_1_1326487_1327887 or NC_011144_1_1526138_1527742 or NC_011144_1_2136896_2138434 or NC_011144_1_2306868_2308439 or NC_011144_1_2389174_2390700 or NC_011144_1_25713_25213 or NC_011144_1_2878991_2877495 or NC_011144_1_2881995_2880433 or NC_011144_1_3138353_3136779 or NC_011144_1_3489479_3490900 or NC_011144_1_3738703_3737072 or NC_011144_1_726438_727973. KEGG R04535; MetaNetX MNXR94876.
- H+ + NADH + (2E)-Decenoyl-[acp] => NAD + Decanoyl-ACP in the cytosol. Decanoyl-[acyl-carrier protein]:malonyl-CoA C-acyltransferase(decarboxylating, oxoacyl- and enoyl-reducing) (EC 2.3.1.86), encoded by NC_011144_1_1326487_1327887 or NC_011144_1_1526138_1527742 or NC_011144_1_2136896_2138434 or NC_011144_1_2306868_2308439 or NC_011144_1_23624_22857 or NC_011144_1_2389174_2390700 or NC_011144_1_2878991_2877495 or NC_011144_1_2881995_2880433 or NC_011144_1_3138353_3136779 or NC_011144_1_3489479_3490900 or NC_011144_1_3738703_3737072 or NC_011144_1_726438_727973. KEGG R04961; MetaNetX MNXR109252.
- H+ + Decanoyl-ACP + Malonyl-acyl-carrierprotein- => CO2 + 3-oxododecanoyl-acp + ACP in the cytosol. Decanoyl-[acyl-carrier protein]:malonyl-[acyl-carrier-protein] C-acyltransferase (decarboxylating) (EC 2.3.1.179, 2.3.1.41), encoded by NC_011144_1_1326487_1327887 or NC_011144_1_1526138_1527742 or NC_011144_1_1760695_1761966 or NC_011144_1_1866326_1865367 or NC_011144_1_2136896_2138434 or NC_011144_1_2306868_2308439 or NC_011144_1_2389174_2390700 or NC_011144_1_25168_23960 or NC_011144_1_2878991_2877495 or NC_011144_1_2881995_2880433 or NC_011144_1_3138353_3136779 or NC_011144_1_3489479_3490900 or NC_011144_1_3738703_3737072 or NC_011144_1_726438_727973. KEGG R04963; MetaNetX MNXR109254.
- NADP + D-3-Hydroxydodecanoyl-[acp] <=> H+ + NADPH + 3-oxododecanoyl-acp in the cytosol. (3R)-3-Hydroxydodecanoyl-[acyl-carrier-protein]:NADP+ oxidoreductase (EC 2.3.1.86), encoded by NC_011144_1_1326487_1327887 or NC_011144_1_1526138_1527742 or NC_011144_1_1759508_1760245 or NC_011144_1_2136896_2138434 or NC_011144_1_2306868_2308439 or NC_011144_1_2389174_2390700 or NC_011144_1_2878991_2877495 or NC_011144_1_2881995_2880433 or NC_011144_1_3138353_3136779 or NC_011144_1_3489479_3490900 or NC_011144_1_3738703_3737072 or NC_011144_1_726438_727973. KEGG R04964; MetaNetX MNXR94942.
- H+ + Myristoyl-ACP + Malonyl-acyl-carrierprotein- => CO2 + 3-oxohexadecanoyl-acp + ACP in the cytosol. Tetradecanoyl-[acyl-carrier protein]:malonyl-[acyl-carrier-protein] C-acyltransferase (decarboxylating) (EC 2.3.1.179, 2.3.1.41), encoded by NC_011144_1_1326487_1327887 or NC_011144_1_1526138_1527742 or NC_011144_1_1760695_1761966 or NC_011144_1_1866326_1865367 or NC_011144_1_2136896_2138434 or NC_011144_1_2306868_2308439 or NC_011144_1_2389174_2390700 or NC_011144_1_25168_23960 or NC_011144_1_2878991_2877495 or NC_011144_1_2881995_2880433 or NC_011144_1_3138353_3136779 or NC_011144_1_3489479_3490900 or NC_011144_1_3738703_3737072 or NC_011144_1_726438_727973. KEGG R04968; MetaNetX MNXR109257.
- NADP + R-3-hydroxypalmitoyl-acyl-carrierprotein- <=> H+ + NADPH + 3-oxohexadecanoyl-acp in the cytosol. (3R)-3-Hydroxypalmitoyl-[acyl-carrier-protein]:NADP+ oxidoreductase (EC 2.3.1.86), encoded by NC_011144_1_1326487_1327887 or NC_011144_1_1526138_1527742 or NC_011144_1_1759508_1760245 or NC_011144_1_2136896_2138434 or NC_011144_1_2306868_2308439 or NC_011144_1_2389174_2390700 or NC_011144_1_2878991_2877495 or NC_011144_1_2881995_2880433 or NC_011144_1_3138353_3136779 or NC_011144_1_3489479_3490900 or NC_011144_1_3738703_3737072 or NC_011144_1_726438_727973. KEGG R04543; MetaNetX MNXR94946.
- H+ + Dodecanoyl-ACP + Malonyl-acyl-carrierprotein- => CO2 + 3-oxotetradecanoyl-acp + ACP in the cytosol. dodecanoyl-[acyl-carrier-protein]:malonyl-[acyl-carrier-protein] C-acyltransferase (decarboxylating) (EC 2.3.1.179, 2.3.1.41), encoded by NC_011144_1_1326487_1327887 or NC_011144_1_1526138_1527742 or NC_011144_1_1760695_1761966 or NC_011144_1_1866326_1865367 or NC_011144_1_2136896_2138434 or NC_011144_1_2306868_2308439 or NC_011144_1_2389174_2390700 or NC_011144_1_25168_23960 or NC_011144_1_2878991_2877495 or NC_011144_1_2881995_2880433 or NC_011144_1_3138353_3136779 or NC_011144_1_3489479_3490900 or NC_011144_1_3738703_3737072 or NC_011144_1_726438_727973. KEGG R04726; MetaNetX MNXR109082.
- NADP + HMA <=> H+ + NADPH + 3-oxotetradecanoyl-acp in the cytosol. (3R)-3-Hydroxytetradecanoyl-[acyl-carrier-protein]:NADP+ oxidoreductase (EC 2.3.1.86), encoded by NC_011144_1_1326487_1327887 or NC_011144_1_1526138_1527742 or NC_011144_1_1759508_1760245 or NC_011144_1_2136896_2138434 or NC_011144_1_2306868_2308439 or NC_011144_1_2389174_2390700 or NC_011144_1_2878991_2877495 or NC_011144_1_2881995_2880433 or NC_011144_1_3138353_3136779 or NC_011144_1_3489479_3490900 or NC_011144_1_3738703_3737072 or NC_011144_1_726438_727973. KEGG R04566; MetaNetX MNXR94944.
- H+ + Hexanoyl-ACP + Malonyl-acyl-carrierprotein- => CO2 + 3-oxooctanoyl-acp + ACP in the cytosol. hexanoyl-[acyl-carrier protein]:malonyl-[acyl-carrier-protein] C-acyltransferase (decarboxylating) (EC 2.3.1.179, 2.3.1.41), encoded by NC_011144_1_1326487_1327887 or NC_011144_1_1526138_1527742 or NC_011144_1_1760695_1761966 or NC_011144_1_1866326_1865367 or NC_011144_1_2136896_2138434 or NC_011144_1_2306868_2308439 or NC_011144_1_2389174_2390700 or NC_011144_1_25168_23960 or NC_011144_1_2878991_2877495 or NC_011144_1_2881995_2880433 or NC_011144_1_3138353_3136779 or NC_011144_1_3489479_3490900 or NC_011144_1_3738703_3737072 or NC_011144_1_726438_727973. KEGG R04957; MetaNetX MNXR109248.
- NADP + (R)-3-Hydroxyoctanoyl-[acyl-carrier protein] <=> H+ + NADPH + 3-oxooctanoyl-acp in the cytosol. (3R)-3-Hydroxyoctanoyl-[acyl-carrier-protein]:NADP+ oxidoreductase (EC 2.3.1.86), encoded by NC_011144_1_1326487_1327887 or NC_011144_1_1526138_1527742 or NC_011144_1_1759508_1760245 or NC_011144_1_2136896_2138434 or NC_011144_1_2306868_2308439 or NC_011144_1_2389174_2390700 or NC_011144_1_2878991_2877495 or NC_011144_1_2881995_2880433 or NC_011144_1_3138353_3136779 or NC_011144_1_3489479_3490900 or NC_011144_1_3738703_3737072 or NC_011144_1_726438_727973. KEGG R04536; MetaNetX MNXR94953.
- H+ + NADH + (2E)-Dodecenoyl-[acp] => NAD + Dodecanoyl-ACP in the cytosol. Dodecanoyl-[acyl-carrier protein]:malonyl-CoA C-acyltransferase(decarboxylating, oxoacyl- and enoyl-reducing) (EC 2.3.1.86), encoded by NC_011144_1_1326487_1327887 or NC_011144_1_1526138_1527742 or NC_011144_1_2136896_2138434 or NC_011144_1_2306868_2308439 or NC_011144_1_23624_22857 or NC_011144_1_2389174_2390700 or NC_011144_1_2878991_2877495 or NC_011144_1_2881995_2880433 or NC_011144_1_3138353_3136779 or NC_011144_1_3489479_3490900 or NC_011144_1_3738703_3737072 or NC_011144_1_726438_727973. KEGG R04724; MetaNetX MNXR109080.
- D-3-Hydroxyhexanoyl-[acp] <=> H2O + (2E)-Hexenoyl-[acp] in the cytosol. (3R)-3-Hydroxybutanoyl-[acyl-carrier-protein] hydro-lyase (EC 2.3.1.86), encoded by NC_011144_1_1326487_1327887 or NC_011144_1_1526138_1527742 or NC_011144_1_2136896_2138434 or NC_011144_1_2306868_2308439 or NC_011144_1_2389174_2390700 or NC_011144_1_25713_25213 or NC_011144_1_2878991_2877495 or NC_011144_1_2881995_2880433 or NC_011144_1_3138353_3136779 or NC_011144_1_3489479_3490900 or NC_011144_1_3738703_3737072 or NC_011144_1_726438_727973. KEGG R04954; MetaNetX MNXR94887.
- H+ + NADH + (2E)-Hexenoyl-[acp] => NAD + Hexanoyl-ACP in the cytosol. Hexanoyl-[acyl-carrier protein]:malonyl-CoA C-acyltransferase(decarboxylating, oxoacyl- and enoyl-reducing) (EC 2.3.1.86), encoded by NC_011144_1_1326487_1327887 or NC_011144_1_1526138_1527742 or NC_011144_1_2136896_2138434 or NC_011144_1_2306868_2308439 or NC_011144_1_23624_22857 or NC_011144_1_2389174_2390700 or NC_011144_1_2878991_2877495 or NC_011144_1_2881995_2880433 or NC_011144_1_3138353_3136779 or NC_011144_1_3489479_3490900 or NC_011144_1_3738703_3737072 or NC_011144_1_726438_727973. KEGG R04955; MetaNetX MNXR109246.
- R-3-hydroxypalmitoyl-acyl-carrierprotein- <=> H2O + (2E)-Hexadecenoyl-[acp] in the cytosol. (3R)-3-Hydroxypalmitoyl-[acyl-carrier-protein] hydro-lyase (EC 2.3.1.86), encoded by NC_011144_1_1326487_1327887 or NC_011144_1_1526138_1527742 or NC_011144_1_2136896_2138434 or NC_011144_1_2306868_2308439 or NC_011144_1_2389174_2390700 or NC_011144_1_25713_25213 or NC_011144_1_2878991_2877495 or NC_011144_1_2881995_2880433 or NC_011144_1_3138353_3136779 or NC_011144_1_3489479_3490900 or NC_011144_1_3738703_3737072 or NC_011144_1_726438_727973. KEGG R04544; MetaNetX MNXR94881.
- H+ + NADH + (2E)-Hexadecenoyl-[acp] => NAD + hexadecanoyl-acp in the cytosol. Hexadecanoyl-[acyl-carrier protein]:malonyl-CoA C-acyltransferase(decarboxylating, oxoacyl- and enoyl-reducing) (EC 2.3.1.86), encoded by NC_011144_1_1326487_1327887 or NC_011144_1_1526138_1527742 or NC_011144_1_2136896_2138434 or NC_011144_1_2306868_2308439 or NC_011144_1_23624_22857 or NC_011144_1_2389174_2390700 or NC_011144_1_2878991_2877495 or NC_011144_1_2881995_2880433 or NC_011144_1_3138353_3136779 or NC_011144_1_3489479_3490900 or NC_011144_1_3738703_3737072 or NC_011144_1_726438_727973. KEGG R04969; MetaNetX MNXR109258.
- (R)-3-Hydroxyoctanoyl-[acyl-carrier protein] => H2O + (2E)-Octenoyl-[acp] in the cytosol. (3R)-3-Hydroxybutanoyl-[acyl-carrier-protein] hydro-lyase (EC 2.3.1.86), encoded by NC_011144_1_1326487_1327887 or NC_011144_1_1526138_1527742 or NC_011144_1_2136896_2138434 or NC_011144_1_2306868_2308439 or NC_011144_1_2389174_2390700 or NC_011144_1_25713_25213 or NC_011144_1_2878991_2877495 or NC_011144_1_2881995_2880433 or NC_011144_1_3138353_3136779 or NC_011144_1_3489479_3490900 or NC_011144_1_3738703_3737072 or NC_011144_1_726438_727973. KEGG R04537; MetaNetX MNXR94888.
- H+ + NADH + (2E)-Octenoyl-[acp] => NAD + Octanoyl-ACP in the cytosol. Octanoyl-[acyl-carrier protein]:malonyl-CoA C-acyltransferase(decarboxylating, oxoacyl- and enoyl-reducing) (EC 2.3.1.86), encoded by NC_011144_1_1326487_1327887 or NC_011144_1_1526138_1527742 or NC_011144_1_2136896_2138434 or NC_011144_1_2306868_2308439 or NC_011144_1_23624_22857 or NC_011144_1_2389174_2390700 or NC_011144_1_2878991_2877495 or NC_011144_1_2881995_2880433 or NC_011144_1_3138353_3136779 or NC_011144_1_3489479_3490900 or NC_011144_1_3738703_3737072 or NC_011144_1_726438_727973. KEGG R04958; MetaNetX MNXR109249.
- HMA <=> H2O + (2E)-Tetradecenoyl-[acp] in the cytosol. (3R)-3-Hydroxypalmitoyl-[acyl-carrier-protein] hydro-lyase (EC 2.3.1.86), encoded by NC_011144_1_1326487_1327887 or NC_011144_1_1526138_1527742 or NC_011144_1_2136896_2138434 or NC_011144_1_2306868_2308439 or NC_011144_1_2389174_2390700 or NC_011144_1_25713_25213 or NC_011144_1_2878991_2877495 or NC_011144_1_2881995_2880433 or NC_011144_1_3138353_3136779 or NC_011144_1_3489479_3490900 or NC_011144_1_3738703_3737072 or NC_011144_1_726438_727973. KEGG R04568; MetaNetX MNXR94879.
- H+ + NADH + (2E)-Tetradecenoyl-[acp] => NAD + Myristoyl-ACP in the cytosol. Tetradecanoyl-[acyl-carrier protein]:malonyl-CoA C-acyltransferase(decarboxylating, oxoacyl- and enoyl-reducing) (EC 2.3.1.86), encoded by NC_011144_1_1326487_1327887 or NC_011144_1_1526138_1527742 or NC_011144_1_2136896_2138434 or NC_011144_1_2306868_2308439 or NC_011144_1_23624_22857 or NC_011144_1_2389174_2390700 or NC_011144_1_2878991_2877495 or NC_011144_1_2881995_2880433 or NC_011144_1_3138353_3136779 or NC_011144_1_3489479_3490900 or NC_011144_1_3738703_3737072 or NC_011144_1_726438_727973. KEGG R04966; MetaNetX MNXR109255.
- H2O + Decanoyl-CoA => H+ + CoA + Decanoate in the cytosol. decanoyl-CoA hydrolase (EC 3.1.2.2), no gene assigned. MetaNetX MNXR122908.
- H2O + Lauroyl-CoA => H+ + CoA + ddca in the cytosol. lauroyl-CoA hydrolase (EC 3.1.2.2), no gene assigned. MetaNetX MNXR122907.
- H2O + Myristoyl-CoA => H+ + CoA + Myristic acid in the cytosol. myristoyl-CoA hydrolase (EC 3.1.2.2), no gene assigned. MetaNetX MNXR122906.
- H2O + strcoa => H+ + CoA + ocdca in the cytosol. Stearoyl-CoA hydrolase (EC 3.1.2.2), no gene assigned. KEGG R08174; MetaNetX MNXR99133.
- H2O + Icosanoyl-CoA => 2 H+ + CoA + Arachidic acid in the cytosol. Icosanoyl-CoA hydrolase (EC 3.1.2.2), no gene assigned. KEGG R08175; MetaNetX MNXR111749.
- H2O + Oleoyl-CoA => H+ + CoA + Oleate in the cytosol. Oleoyl-CoA hydrolase (EC 3.1.2.2), no gene assigned. KEGG R08176; MetaNetX MNXR111750.
- H2O + Linoleoyl-CoA => 2 H+ + CoA + Linoleate in the cytosol. Linoleoyl-CoA hydrolase (EC 3.1.2.2), no gene assigned. KEGG R08177; MetaNetX MNXR99136.
- H2O + alpha-Linolenoyl-CoA => 2 H+ + CoA + Linolenate in the cytosol. rxn11713 (EC 3.1.2.2), no gene assigned. KEGG R08178; MetaNetX MNXR99138.
- H2O + (5Z,8Z,11Z,14Z,17Z)-Icosapentaenoyl-CoA => 2 H+ + CoA + Eicosapentaenoic acid in the cytosol. rxn11714 (EC 3.1.2.2), no gene assigned. KEGG R08179; MetaNetX MNXR111751.
- H2O + (4Z,7Z,10Z,13Z,16Z,19Z)-Docosahexaenoyl-CoA => 2 H+ + CoA + Docosahexaenoic acid in the cytosol. rxn11715 (EC 3.1.2.2), no gene assigned. KEGG R08180; MetaNetX MNXR111752.
- H2O + gamma-Linolenoyl-CoA => 2 H+ + CoA + Gamolenic acid in the cytosol. rxn11716 (EC 3.1.2.2), no gene assigned. KEGG R08181; MetaNetX MNXR111753.
- H2O + 8,11,14-Icosatrienoyl-CoA => 2 H+ + CoA + 8,11,14-Icosatrienoate in the cytosol. rxn11717 (EC 3.1.2.2), no gene assigned. KEGG R08182; MetaNetX MNXR111754.
- H2O + Arachidonyl-CoA => 2 H+ + CoA + Arachidonate in the cytosol. rxn11718 (EC 3.1.2.2), no gene assigned. KEGG R08183; MetaNetX MNXR111755.